Transport, solvent extrusion in Burkholderia gladioli
Subsystem of Burkholderia.gladioli_21_model (LanCong07/maize), a genome-scale metabolic model of Burkholderia gladioli. It holds 13 reactions and 3 genes.
The model file names no subsystems; reactions are grouped by the subsystem or pathway that their identifiers have in BiGG, VMH, KEGG or MetaCyc, so a group may be only a fragment of its pathway.

reaction | equation | compartment | EC | gene rule | PMID
Ampicilin  transport out via proton antiport TtgABC system  periplasmexternal | Ampicillin [periplasm] + H+ [periplasm] => Ampicillin [extracellular space] + H+ [cytosol] | several | - | bin4_fa_10 and bin4_fa_28 | -
Chloramphenicol extrusion | Chloramphenicol [cytosol] + H+ [periplasm] => Chloramphenicol [extracellular space] + H+ [cytosol] | several | - | bin4_fa_10 and bin4_fa_28 | -
Formaldehyde extrusion pump | Formaldehyde [cytosol] + H+ [periplasm] => Formaldehyde [extracellular space] + H+ [cytosol] | several | - | bin4_fa_49 | -
Indole 3 acetic acid export  periplasm | H+ [periplasm] + Indole 3 acetate [cytosol] => H+ [cytosol] + Indole 3 acetate [periplasm] | several | - | - | -
Indole transport out via proton antiport  cytosolexternal | H+ [periplasm] + Indole [cytosol] => H+ [cytosol] + Indole [extracellular space] | several | - | bin4_fa_10 and bin4_fa_28 | -
Indole transport out via proton antiport  periplasmexternal | H+ [periplasm] + Indole [periplasm] => H+ [cytosol] + Indole [extracellular space] | several | - | bin4_fa_10 and bin4_fa_28 | -
M xylene  transport out via proton antiport  cytosolexternal | H+ [periplasm] + M-Xylene [cytosol] => H+ [cytosol] + M-Xylene [extracellular space] | several | - | bin4_fa_10 and bin4_fa_28 | -
M xylene transport out via proton antiport  periplasmexternal | H+ [periplasm] + M-Xylene [periplasm] => H+ [cytosol] + M-Xylene [extracellular space] | several | - | bin4_fa_10 and bin4_fa_28 | -
P xylene  transport out via proton antiport  cytosolexternal | H+ [periplasm] + P-methyltoluene [cytosol] => H+ [cytosol] + P-methyltoluene [extracellular space] | several | - | bin4_fa_10 and bin4_fa_28 | -
P xylene transport out via proton antiport  periplasmexternal | H+ [periplasm] + P-methyltoluene [periplasm] => H+ [cytosol] + P-methyltoluene [extracellular space] | several | - | bin4_fa_10 and bin4_fa_28 | -
Toluene  transport out via proton antiport  cytosolexternal | H+ [periplasm] + Toluene [cytosol] => H+ [cytosol] + Toluene [extracellular space] | several | - | bin4_fa_10 and bin4_fa_28 | -
Toluene transport out via proton antiport  periplasmexternal | H+ [periplasm] + Toluene [periplasm] => H+ [cytosol] + Toluene [extracellular space] | several | - | bin4_fa_10 and bin4_fa_28 | -
Tetracycline transport via TtgABC  system | H+ [periplasm] + Tetracycline [cytosol] => H+ [cytosol] + Tetracycline [extracellular space] | several | - | bin4_fa_10 and bin4_fa_28 | -